De Novo Triacylglycerol Biosynthesis TG(20:4(8Z,11Z,14Z,17Z)/22:5(7Z,10Z,13Z,16Z,19Z)/24:0) (SMP0076923, PW077939)

Organism: Bos taurus
Category: Metabolite Pathway / Metabolic

Reactions:
1. NADH + Dihydroxyacetone phosphate + Hydrogen Ion => NAD + Glycerol 3-phosphate; enzyme: Glycerol-3-phosphate dehydrogenase [NAD(+)], cytoplasmic (GPD1)
2. Eicosatetraenoyl-CoA + Glycerol 3-phosphate => Coenzyme A + LPA(20:4(8Z,11Z,14Z,17Z)/0:0); enzyme: Dihydroxyacetone phosphate acyltransferase (GNPAT)
3. Transport: LPA(20:4(8Z,11Z,14Z,17Z)/0:0) [Mitochondrial Outer Membrane] => LPA(20:4(8Z,11Z,14Z,17Z)/0:0) [Endoplasmic Reticulum Membrane]
4. Clupanodonoyl-CoA + LPA(20:4(8Z,11Z,14Z,17Z)/0:0) => Coenzyme A + PA(20:4(8Z,11Z,14Z,17Z)/22:5(7Z,10Z,13Z,16Z,19Z)); enzyme: 1-acyl-sn-glycerol-3-phosphate acyltransferase alpha (AGPAT1)
5. Water + PA(20:4(8Z,11Z,14Z,17Z)/22:5(7Z,10Z,13Z,16Z,19Z)) => DG(20:4(8Z,11Z,14Z,17Z)/22:5(7Z,10Z,13Z,16Z,19Z)/0:0) + Phosphate; enzyme: Lipin 1 (LPIN1)
6. Tetracosanoyl-CoA + DG(20:4(8Z,11Z,14Z,17Z)/22:5(7Z,10Z,13Z,16Z,19Z)/0:0) => Coenzyme A + TG(20:4(8Z,11Z,14Z,17Z)/22:5(7Z,10Z,13Z,16Z,19Z)/24:0); enzyme: Diacylglycerol O-acyltransferase 1 (DGAT1)

Linked pathways:
Glycolysis via Dihydroxyacetone phosphate

Proteins:
Glycerol-3-phosphate dehydrogenase [NAD(+)], cytoplasmic (GPD1, Q5EA88); Dihydroxyacetone phosphate acyltransferase (GNPAT, A4IF87); Lipin 1 (LPIN1, E1BPE8); Diacylglycerol O-acyltransferase 1 (DGAT1, Q8MK44); 1-acyl-sn-glycerol-3-phosphate acyltransferase alpha (AGPAT1, Q95JH2)

Metabolites:
Clupanodonoyl-CoA; Coenzyme A; DG(20:4(8Z,11Z,14Z,17Z)/22:5(7Z,10Z,13Z,16Z,19Z)/0:0); Dihydroxyacetone phosphate; Eicosatetraenoyl-CoA; Glycerol 3-phosphate; Hydrogen Ion; LPA(20:4(8Z,11Z,14Z,17Z)/0:0); NAD; NADH; PA(20:4(8Z,11Z,14Z,17Z)/22:5(7Z,10Z,13Z,16Z,19Z)); Phosphate; TG(20:4(8Z,11Z,14Z,17Z)/22:5(7Z,10Z,13Z,16Z,19Z)/24:0); Tetracosanoyl-CoA; Water

Description:
A triglyceride (TG, triacylglycerol, TAG, or triacylglyceride) is an ester derived from glycerol and three fatty acids. Triglycerides are the main constituents of body fat in humans and other animals, as well as vegetable fat. They are also present in the blood to enable the bidirectional transference of adipose fat and blood glucose from the liver, and are a major component of human skin oils (Wikipedia). De novo biosynthesis of triglycerides is also known as the phosphatidic acid pathway, and it is mainly associated with the liver and adipose tissue. All membrane-localized enzymes are coloured dark green in the image. First, dihydroxyacetone phosphate (or glycerone phosphate) from glycolysis is used by the cytosolic enzyme glycerol-3-phosphate dehydrogenase [NAD(+)] to synthesize sn-glycerol 3-phosphate. Second, the mitochondrial outer membrane enzyme glycerol-3-phosphate acyltransferase esterifies an acyl-group to the sn-1 position of sn-glycerol 3-phosphate to form 1-acyl-sn-glycerol 3-phosphate (lysophosphatidic acid or LPA). The next three steps are localized to the endoplasmic reticulum membrane. The enzyme 1-acyl-sn-glycerol-3-phosphate acyltransferase converts LPA into phosphatidic acid (1,2-diacyl-sn-glycerol 3-phosphate) by esterifying an acyl-group to the sn-2 position of the glycerol backbone. Next, magnesium-dependent phosphatidate phosphatase catalyzes the conversion of phosphatidic acid into diacylglycerol. Last, the enzyme diacylglycerol O-acyltransferase synthesizes triacylglycerol from diacylglycerol and a fatty acyl-CoA.

References:
PMID 8944226, PMID 16305752, PMID 11860120, PMID 19393038, PMID 11827942, PMID 12077321